Terpenoid backbone biosynthesis in Corynebacterium pseudotuberculosis 42/02-A
Subsystem of Path2Models BMID000000142096, a genome-scale metabolic model of Corynebacterium pseudotuberculosis 42/02-A. It holds 17 reactions and 12 genes.
The model assigns no subsystems; reactions are grouped by the KEGG pathway of their KEGG reaction, so a group may be only a fragment of its pathway. Arrows are two-way because the pipeline did not curate directions.

- H(+) + pyruvate + D-glyceraldehyde 3-phosphate <-> CO(2) + 1-deoxy-D-xylulose 5-phosphate(2-) in the intracellular. 1-Deoxy-D-xylulose-5-phosphate pyruvate-lyase (carboxylating) (EC 2.2.1.7), encoded by Cp4202_1188. KEGG R05636.
- H(+) + NADPH + 1-deoxy-D-xylulose 5-phosphate(2-) <-> 2-C-methyl-D-erythritol 4-phosphate(2-) + NADP(+) in the intracellular. 1-Deoxy-D-xylulose-5-phosphate isomeroreductase (EC 1.1.1.267), encoded by Cp4202_1291. KEGG R05688.
- H(+) + diphosphate(3-) + 4-CDP-2-C-methyl-D-erythritol(2-) <-> H(+) + 2-C-methyl-D-erythritol 4-phosphate(2-) + CTP(3-) in the intracellular. CTP: 2-C-Methyl-D-erythritol 4-phosphate cytidylyltransferase (EC 2.7.7.60), encoded by Cp4202_1749. KEGG R05633.
- Dimethylallyl diphosphate + H2O + NADP(+) <-> H(+) + NADPH + 1-hydroxy-2-methyl-2-(E)-butenyl 4-diphosphate in the intracellular. dimethyallyl diphosphate:NADP+ oxidoreductase (EC 1.17.1.2), encoded by Cp4202_0732. KEGG R07219.
- H(+) + 2-C-methyl-D-erythritol 2,4-cyclic diphosphate(2-) + 2 reduced ferredoxin <-> 2 oxidized ferredoxin + H2O + 1-hydroxy-2-methyl-2-(E)-butenyl 4-diphosphate in the intracellular. (E)-4-hydroxy-3-methylbut-2-en-1-yl-diphosphate:oxidized ferredoxin oxidoreductase (hydrating) (EC 1.17.7.1), encoded by Cp4202_1289. KEGG R08689.
- Dimethylallyl diphosphate + H2O + NAD(+) <-> H(+) + NADH(2-) + 1-hydroxy-2-methyl-2-(E)-butenyl 4-diphosphate in the intracellular. R08210 (EC 1.17.1.2), encoded by Cp4202_0732. KEGG R08210.
- H2O + NADP(+) + Isopentenyl diphosphate <-> H(+) + NADPH + 1-hydroxy-2-methyl-2-(E)-butenyl 4-diphosphate in the intracellular. isopentenyl-diphosphate:NAD(P)+ oxidoreductase (EC 1.17.1.2), encoded by Cp4202_0732. KEGG R05884.
- H2O + NAD(+) + Isopentenyl diphosphate <-> H(+) + NADH(2-) + 1-hydroxy-2-methyl-2-(E)-butenyl 4-diphosphate in the intracellular. isopentenyl-diphosphate:NAD+ oxidoreductase (EC 1.17.1.2), encoded by Cp4202_0732. KEGG R08209.
- H(+) + 4-CDP-2-C-methyl-D-erythritol 2-phosphate + ADP <-> 4-CDP-2-C-methyl-D-erythritol(2-) + ATP in the intracellular. ATP:4-(Cytidine 5'-diphospho)-2-C-methyl-D-erythritol 2-phosphotransferase (EC 2.7.1.148), encoded by Cp4202_0676. KEGG R05634.
- 4-CDP-2-C-methyl-D-erythritol 2-phosphate <-> 2-C-methyl-D-erythritol 2,4-cyclic diphosphate(2-) + CMP in the intracellular. 2-Phospho-4-(cytidine 5'-diphospho)-2-C-methyl-D-erythritol CMP-lyase (cyclizing) (EC 4.6.1.12), encoded by Cp4202_1748. KEGG R05637.
- Dimethylallyl diphosphate <-> Isopentenyl diphosphate in the intracellular. Isopentenyl-diphosphate delta3-delta2-isomerase (EC 5.3.3.2), encoded by Cp4202_1529. KEGG R01123.
- Dimethylallyl diphosphate + Isopentenyl diphosphate <-> Geranyl diphosphate + diphosphate(3-) in the intracellular. GPPSYN-RXN (EC 2.5.1.1, 2.5.1.10, 2.5.1.29), encoded by Cp4202_1397. KEGG R01658.
- 3 H(+) + Geranyl diphosphate + Isopentenyl diphosphate <-> diphosphate(3-) + (2Z,6E)-Farnesyl diphosphate in the intracellular. Z-farnesyl diphosphate synthase (EC 2.5.1.68), encoded by Cp4202_0715. KEGG R08528.
- Geranyl diphosphate + Isopentenyl diphosphate <-> diphosphate(3-) + Farnesyl diphosphate in the intracellular. Geranyl-diphosphate:isopentenyl-diphosphate geranyltrans-transferase (EC 2.5.1.1, 2.5.1.10, 2.5.1.29), encoded by Cp4202_1397. KEGG R02003.
- Farnesyl diphosphate + 8 Isopentenyl diphosphate <-> 8 diphosphate(3-) + Undecaprenyl diphosphate in the intracellular. (2E,6E)-farnesyl-diphosphate:isopentenyl-diphosphate cistransferase (adding 8 isopentenyl units) (EC 2.5.1.31), encoded by Cp4202_1511. KEGG R06447.
- Farnesyl diphosphate + Isopentenyl diphosphate <-> diphosphate(3-) + Geranylgeranyl diphosphate in the intracellular. trans,trans-Farnesyl-diphosphate:isopentenyl-diphosphate farnesyltranstransferase (EC 2.5.1.29), encoded by Cp4202_1397. KEGG R02061.
- Farnesyl diphosphate + 4 Isopentenyl diphosphate <-> 4 diphosphate(3-) + all-trans-Heptaprenyl diphosphate in the intracellular. (2E,6E)-farnesyl-diphosphate:isopentenyl-diphosphate farnesyltranstransferase (adding 4 isopentenyl units) (EC 2.5.1.30), encoded by Cp4202_0302. KEGG R09247.